Nitrogen metabolism in Haloterrigena turkmenica (strain ATCC 51198 / DSM 5511 / NCIMB 13204 / VKM B-1734)
Subsystem of Path2Models BMID000000140444, a genome-scale metabolic model of Haloterrigena turkmenica (strain ATCC 51198 / DSM 5511 / NCIMB 13204 / VKM B-1734). It holds 26 reactions and 32 genes.
The model assigns no subsystems; reactions are grouped by the KEGG pathway of their KEGG reaction, so a group may be only a fragment of its pathway. Arrows are two-way because the pipeline did not curate directions.

1. L-Glutamate:ammonia ligase (ADP-forming) (MNXR32767_i), EC 6.3.1.2
   H(+) + L-glutamine zwitterion + ADP + phosphate ⇌ NH4(+) + ATP + L-glutamate  (intracellular)
   Genes: glnA or glnA or MetaCyc_GH7B_5156_MONOMER or MetaCyc_GH7B_3071_MONOMER

2. L-Glutamate:NADP+ oxidoreductase (transaminating) (MNXR31609_i), EC 1.4.1.13
   H(+) + 2-oxoglutarate + L-glutamine zwitterion + NADPH ⇌ NADP(+) + 2 L-glutamate  (intracellular)
   Genes: gltB or gdhB or HTUR_RS05545 or HTUR_RS05710 or gdhB or HTUR_RS05790 or HTUR_RS09765 or gdhB or gdhB or gdhB or asnB or HTUR_RS08615 or HTUR_RS22385

3. L-glutamate:NAD+ oxidoreductase (transaminating) (MNXR31608_i), EC 1.4.1.14
   H(+) + NADH(2-) + 2-oxoglutarate + L-glutamine zwitterion ⇌ NAD(+) + 2 L-glutamate  (intracellular)
   Genes: gltB or gdhB or HTUR_RS05545 or HTUR_RS05710 or gdhB or HTUR_RS05790 or HTUR_RS09765 or gdhB or gdhB or gdhB or asnB or HTUR_RS08615 or HTUR_RS22385

4. L-glutamate:NAD+ oxidoreductase (deaminating) (MNXR32818_i), EC 1.4.1.2, 1.4.1.3, 1.4.1.4
   H2O + NAD(+) + L-glutamate ⇌ H(+) + NADH(2-) + NH4(+) + 2-oxoglutarate  (intracellular)
   Genes: gdhB or HTUR_RS05710 or gdhB or gdhB or gdhB or gdhB or HTUR_RS05545 or HTUR_RS05790 or HTUR_RS09765 or gltB or MetaCyc_GH7B_4103_MONOMER

5. L-Glutamate:NADP+ oxidoreductase (deaminating) (MNXR33333_i), EC 1.4.1.13, 1.4.1.2, 1.4.1.3, 1.4.1.4
   H2O + NADP(+) + L-glutamate ⇌ H(+) + NH4(+) + 2-oxoglutarate + NADPH  (intracellular)
   Genes: gdhB or HTUR_RS05710 or gdhB or gdhB or gdhB or gdhB or HTUR_RS05545 or HTUR_RS05790 or HTUR_RS09765 or gltB

6. L-glutamate:ferredoxin oxidoreductase (transaminating) (MNXR35431_i), EC 1.4.7.1
   2 H(+) + 2 reduced ferredoxin + 2-oxoglutarate + L-glutamine zwitterion ⇌ 2 oxidized ferredoxin + 2 L-glutamate  (intracellular)
   Genes: MetaCyc_GH7B_3256_MONOMER

7. Ammonia:ferredoxin oxidoreductase (MNXR56716_i), EC 1.7.7.1
   7 H(+) + nitrite + 6 reduced ferredoxin ⇌ NH4(+) + 6 oxidized ferredoxin + 2 H2O  (intracellular)
   Genes: HTUR_RS00860 or HTUR_RS01175 or HTUR_RS14105 or HTUR_RS15015

8. nitrite:ferredoxin oxidoreductase (MNXR7602_i), EC 1.7.7.2
   nitrite + 2 oxidized ferredoxin + H2O ⇌ 2 reduced ferredoxin + nitrate  (intracellular)
   Genes: nasA or HTUR_RS08085 or HTUR_RS08090

9. nitrite:acceptor oxidoreductase (MNXR56726_i), EC 1.7.99.4
   nitrite + H2O + an oxidized electron acceptor ⇌ nitrate + AH2  (intracellular)
   Genes: nasA or HTUR_RS08085 or HTUR_RS08090 or MetaCyc_GH7B_4811_MONOMER

10. nitrite:NAD+ oxidoreductase (MNXR10236_i), EC 1.17.3.2, 1.7.1.1, 1.7.1.2
   H(+) + NADH(2-) + nitrate ⇌ nitrite + H2O + NAD(+)  (intracellular)
   Genes: nasA or HTUR_RS08085 or HTUR_RS08090

11. nitrous-oxide:NAD+ oxidoreductase (MNXR3817_i), EC 1.7.1.14, 1.7.2.5, 1.7.99.7
   H2O + dinitrogen oxide + NAD(+) ⇌ H(+) + NADH(2-) + 2 nitric oxide  (intracellular)
   Genes: HTUR_RS00900

12. NIRBD-RXN.c (MNXR55793_i), EC 1.6.6.-, 1.7.1.4
   5 H(+) + 3 NADH(2-) + nitrite ⇌ NH4(+) + 2 H2O + 3 NAD(+)  (intracellular)
   Genes: HTUR_RS00860 or HTUR_RS01175 or HTUR_RS14105 or HTUR_RS15015

13. R09809 (MNXR19023_i), EC 1.7.1.14
   H2O + dinitrogen oxide ⇌ NH4(+) + nitric oxide  (intracellular)
   Genes: HTUR_RS00900

14. Nitrite reductase (NAD(P)H) (MNXR55794_i), EC 1.7.1.4
   5 H(+) + nitrite + 3 NADPH ⇌ NH4(+) + 2 H2O + 3 NADP(+)  (intracellular)
   Genes: HTUR_RS00860 or HTUR_RS01175 or HTUR_RS14105 or HTUR_RS15015

15. nitrite:NADP+ oxidoreductase (MNXR6576_i), EC 1.7.1.1, 1.7.1.2, 1.7.1.3
   H(+) + nitrate + NADPH ⇌ nitrite + H2O + NADP(+)  (intracellular)
   Genes: nasA or HTUR_RS08085 or HTUR_RS08090

16. nitrous-oxide:NADP+ oxidoreductase (MNXR9366_i), EC 1.7.1.14, 1.7.2.5
   H2O + NADP(+) + dinitrogen oxide ⇌ H(+) + 2 nitric oxide + NADPH  (intracellular)
   Genes: HTUR_RS00900

17. nitric-oxide:ferricytochrome-c oxidoreductase (MNXR14661_i), EC 1.7.2.1
   H2O + nitric oxide + ferricytochrome c ⇌ H(+) + nitrite + ferrocytochrome c  (intracellular)
   Genes: nirK

18. nitrous-oxide:ferricytochrome-c oxidoreductase (MNXR14561_i), EC 1.7.2.5
   H2O + 2 ferricytochrome c + dinitrogen oxide ⇌ 2 H(+) + 2 nitric oxide + 2 ferrocytochrome c  (intracellular)
   Genes: HTUR_RS00900

19. ammonia:ferricytochrome-c oxidoreductase (MNXR16264_i), EC 1.7.2.2
   6 H(+) + nitrite + 6 ferrocytochrome c ⇌ NH4(+) + 2 H2O + 6 ferricytochrome c  (intracellular)
   Genes: HTUR_RS00860 or HTUR_RS01175 or HTUR_RS14105 or HTUR_RS15015

20. Formamide amidohydrolase (MNXR2273_i), EC 3.5.1.49
   formamide + H2O ⇌ NH4(+) + formate  (intracellular)
   Genes: MetaCyc_GH7B_670_MONOMER or MetaCyc_GH7B_3775_MONOMER

21. Carbon-dioxide:ammonia ligase (ADP-forming,carbamate-phosphorylating) (MNXR6370_i), EC 6.3.4.16
   3 H(+) + carbamoyl phosphate(2-) + 2 ADP + phosphate ⇌ CO(2) + NH4(+) + H2O + 2 ATP  (intracellular)
   Genes: MetaCyc_GH7B_799_MONOMER or MetaCyc_GH7B_3354_MONOMER

22. carbonate hydro-lyase (carbon-dioxide-forming) (MNXR2856_i), EC 1.6.5.4, 4.2.1.1
   H(+) + bicarbonate ⇌ CO(2) + H2O  (intracellular)
   Genes: HTUR_RS01445 or MetaCyc_GH7B_296_MONOMER

23. Nitrile aminohydrolase (MNXR14622_i), EC 3.5.5.1, 3.5.5.2, 3.5.5.5, 3.5.5.7
   2 H2O + a nitrile ⇌ NH4(+) + fatty acid anion  (intracellular)
   Genes: MetaCyc_GH7B_1761_MONOMER

24. nitric-oxide:oxidized azurin oxidoreductase (MNXR59187_i), EC 1.7.2.1
   H2O + nitric oxide + an oxidized azurin ⇌ H(+) + nitrite + a reduced azurin  (intracellular)
   Genes: nirK

25. ethylnitronate:oxygen 2-oxidoreductase (nitrite-forming) (MNXR59104_i), EC 1.13.12.16
   H(+) + nitrite + H2O + flavin mononucleotide + acetaldehyde ⇌ FMNH2 + nitroethane + dioxygen  (intracellular)
   Genes: HTUR_RS12100

26. R09808 (MNXR19022_i), EC 1.7.1.14
   dinitrogen oxide + dinitrogen ⇌ hydrogen azide + nitric oxide  (intracellular)
   Genes: HTUR_RS00900

Genes: gltB, gdhB, HTUR_RS05545, HTUR_RS05710, HTUR_RS05790, HTUR_RS09765, asnB, HTUR_RS08615, HTUR_RS22385, MetaCyc_GH7B_4103_MONOMER, glnA, MetaCyc_GH7B_5156_MONOMER, MetaCyc_GH7B_3071_MONOMER, nasA, HTUR_RS08085, HTUR_RS08090, MetaCyc_GH7B_4811_MONOMER, HTUR_RS12100, HTUR_RS00860, HTUR_RS01175, HTUR_RS14105, HTUR_RS15015, nirK, HTUR_RS01445, MetaCyc_GH7B_296_MONOMER, HTUR_RS00900, MetaCyc_GH7B_670_MONOMER, MetaCyc_GH7B_3775_MONOMER, MetaCyc_GH7B_799_MONOMER, MetaCyc_GH7B_3354_MONOMER, MetaCyc_GH7B_3256_MONOMER, MetaCyc_GH7B_1761_MONOMER